Biosynthesis of nucleotide sugars - Helicobacter pylori Cuz20
KEGG pathway hpu01250
Organism: Helicobacter pylori Cuz20 (Prokaryotes > Bacteria > Campylobacterota > Helicobacter)
The steps and any description are KEGG's general ones. This genome's genes are matched to them by orthology.
Class: Pathway map

[UDP-MurNAc biosynthesis, Fru-6P => UDP-MurNAc (module M00995, complete in this genome)]
(1) D-Fructose 6-phosphate => D-Glucosamine 6-phosphate. L-Glutamine + D-Fructose 6-phosphate <=> L-Glutamate + D-Glucosamine 6-phosphate (R00768, EC 2.6.1.16). Catalysed by glutamine---fructose-6-phosphate transaminase (isomerizing): HPCU_07695.
(2) D-Glucosamine 6-phosphate => alpha-D-Glucosamine 1-phosphate. alpha-D-Glucosamine 1-phosphate <=> D-Glucosamine 6-phosphate (R02060, EC 5.4.2.10). Catalysed by phosphoglucosamine mutase: glmM (HPCU_00345).
(3) alpha-D-Glucosamine 1-phosphate => N-Acetyl-alpha-D-glucosamine 1-phosphate. Acetyl-CoA + alpha-D-Glucosamine 1-phosphate <=> CoA + N-Acetyl-alpha-D-glucosamine 1-phosphate (R05332, EC 2.3.1.157). Catalysed by bifunctional UDP-N-acetylglucosamine pyrophosphorylase / glucosamine-1-phosphate N-acetyltransferase: glmU (HPCU_03670).
(4) N-Acetyl-alpha-D-glucosamine 1-phosphate => UDP-N-acetyl-alpha-D-glucosamine. UTP + N-Acetyl-alpha-D-glucosamine 1-phosphate <=> Diphosphate + UDP-N-acetyl-alpha-D-glucosamine (R00416, EC 2.7.7.23). Catalysed by bifunctional UDP-N-acetylglucosamine pyrophosphorylase / glucosamine-1-phosphate N-acetyltransferase: glmU.
(5) UDP-N-acetyl-alpha-D-glucosamine => UDP-N-acetyl-3-(1-carboxyvinyl)-D-glucosamine. Phosphoenolpyruvate + UDP-N-acetyl-alpha-D-glucosamine <=> UDP-N-acetyl-3-(1-carboxyvinyl)-D-glucosamine + Orthophosphate (R00660, EC 2.5.1.7). Catalysed by UDP-N-acetylglucosamine 1-carboxyvinyltransferase: HPCU_03520.
(6) UDP-N-acetyl-3-(1-carboxyvinyl)-D-glucosamine => UDP-N-acetylmuramate. UDP-N-acetylmuramate + NAD+ <=> UDP-N-acetyl-3-(1-carboxyvinyl)-D-glucosamine + NADH + H+ (R03191, EC 1.3.1.98). Catalysed by UDP-N-acetylmuramate dehydrogenase: murB (HPCU_07140). Alternatively: UDP-N-acetylmuramate + NADP+ <=> UDP-N-acetyl-3-(1-carboxyvinyl)-D-glucosamine + NADPH + H+ (R03192, EC 1.3.1.98). Catalysed by UDP-N-acetylmuramate dehydrogenase: murB.

[CMP-Pse5Ac7Ac biosynthesis, UDP-GlcNAc => CMP-Pse5Ac7Ac (module M01007, complete in this genome)]
(1) UDP-N-acetyl-alpha-D-glucosamine => UDP-2-acetamido-2,6-dideoxy-beta-L-arabino-hexos-4-ulose. UDP-N-acetyl-alpha-D-glucosamine <=> UDP-2-acetamido-2,6-dideoxy-beta-L-arabino-hexos-4-ulose + H2O (R09697, EC 4.2.1.115). Catalysed by UDP-N-acetylglucosamine 4,6-dehydratase: HPCU_04445.
(2) UDP-2-acetamido-2,6-dideoxy-beta-L-arabino-hexos-4-ulose => UDP-4-amino-4,6-dideoxy-N-acetyl-beta-L-altrosamine. UDP-4-amino-4,6-dideoxy-N-acetyl-beta-L-altrosamine + 2-Oxoglutarate <=> UDP-2-acetamido-2,6-dideoxy-beta-L-arabino-hexos-4-ulose + L-Glutamate (R09825, EC 2.6.1.92). Catalysed by UDP-4-amino-4,6-dideoxy-L-N-acetyl-beta-L-altrosamine transaminase: HPCU_05515.
(3) UDP-4-amino-4,6-dideoxy-N-acetyl-beta-L-altrosamine => UDP-2,4-bis(acetamido)-2,4,6-trideoxy-beta-L-altropyranose. UDP-4-amino-4,6-dideoxy-N-acetyl-beta-L-altrosamine + Acetyl-CoA <=> UDP-2,4-bis(acetamido)-2,4,6-trideoxy-beta-L-altropyranose + CoA (R09842, EC 2.3.1.202). Catalysed by UDP-4-amino-4,6-dideoxy-N-acetyl-beta-L-altrosamine N-acetyltransferase: HPCU_01965.
(4) UDP-2,4-bis(acetamido)-2,4,6-trideoxy-beta-L-altropyranose => 2,4-Bis(acetamido)-2,4,6-trideoxy-beta-L-altropyranose. UDP-2,4-bis(acetamido)-2,4,6-trideoxy-beta-L-altropyranose + H2O <=> 2,4-Bis(acetamido)-2,4,6-trideoxy-beta-L-altropyranose + UDP (R09834, EC 3.6.1.57). Catalysed by UDP-2,4-diacetamido-2,4,6-trideoxy-beta-L-altropyranose hydrolase: HPCU_01960.
(5) 2,4-Bis(acetamido)-2,4,6-trideoxy-beta-L-altropyranose => Pseudaminic acid. 2,4-Bis(acetamido)-2,4,6-trideoxy-beta-L-altropyranose + Phosphoenolpyruvate + H2O <=> Pseudaminic acid + Orthophosphate (R09841, EC 2.5.1.97). Catalysed by pseudaminic acid synthase: HPCU_00850.
(6) Pseudaminic acid => CMP-pseudaminic acid. Pseudaminic acid + CTP <=> CMP-pseudaminic acid + Diphosphate (R09843, EC 2.7.7.81). Catalysed by pseudaminic acid cytidylyltransferase: HPCU_01955.

[ADP-LDmanHep biosynthesis, sedoheptulose-7P => ADP-LDmanHep (module M00064, complete in this genome)]
(1) Sedoheptulose 7-phosphate <=> D-glycero-beta-D-manno-Heptose 7-phosphate (R05645, EC 5.3.1.28). Catalysed by D-sedoheptulose 7-phosphate isomerase: HPCU_04555.
(2) D-glycero-beta-D-manno-Heptose 7-phosphate => D-glycero-beta-D-manno-Heptose 1,7-bisphosphate. ATP + D-glycero-beta-D-manno-Heptose 7-phosphate <=> ADP + D-glycero-beta-D-manno-Heptose 1,7-bisphosphate (R05646, EC 2.7.1.167). Catalysed by D-beta-D-heptose 7-phosphate kinase / D-beta-D-heptose 1-phosphate adenosyltransferase: HPCU_04560.
(3) D-glycero-beta-D-manno-Heptose 1,7-bisphosphate => D-glycero-beta-D-manno-Heptose 1-phosphate. D-glycero-beta-D-manno-Heptose 1,7-bisphosphate + H2O <=> D-glycero-beta-D-manno-Heptose 1-phosphate + Orthophosphate (R05647, EC 3.1.3.82). Catalysed by D-glycero-D-manno-heptose 1,7-bisphosphate phosphatase: HPCU_04570.
(4) D-glycero-beta-D-manno-Heptose 1-phosphate => ADP-D-glycero-beta-D-manno-heptose. ATP + D-glycero-beta-D-manno-Heptose 1-phosphate <=> Diphosphate + ADP-D-glycero-beta-D-manno-heptose (R05644, EC 2.7.7.70). Catalysed by D-beta-D-heptose 7-phosphate kinase / D-beta-D-heptose 1-phosphate adenosyltransferase: HPCU_04560.
(5) ADP-D-glycero-beta-D-manno-heptose <=> ADP-L-glycero-beta-D-manno-heptose (R05176, EC 5.1.3.20). Catalysed by ADP-L-glycero-D-manno-heptose 6-epimerase: HPCU_04565.

[CMP-KDO biosynthesis, ribulose-5P => CMP-KDO (module M00063, complete in this genome)]
(1) D-Ribulose 5-phosphate => D-Arabinose 5-phosphate. D-Arabinose 5-phosphate <=> D-Ribulose 5-phosphate (R01530, EC 5.3.1.13). Catalysed by arabinose-5-phosphate isomerase: HPCU_07185.
(2) D-Arabinose 5-phosphate => 3-Deoxy-D-manno-octulosonate 8-phosphate. 3-Deoxy-D-manno-octulosonate 8-phosphate + Orthophosphate <=> Phosphoenolpyruvate + D-Arabinose 5-phosphate + H2O (R03254, EC 2.5.1.55). Catalysed by 2-dehydro-3-deoxyphosphooctonate aldolase (KDO 8-P synthase): HPCU_00015.
(3) 3-Deoxy-D-manno-octulosonate 8-phosphate => 3-Deoxy-D-manno-octulosonate. 3-Deoxy-D-manno-octulosonate 8-phosphate + H2O <=> 3-Deoxy-D-manno-octulosonate + Orthophosphate (R03350, EC 3.1.3.45). Catalysed by 3-deoxy-D-manno-octulosonate 8-phosphate phosphatase (KDO 8-P phosphatase): HPCU_08040.
(4) 3-Deoxy-D-manno-octulosonate => CMP-3-deoxy-D-manno-octulosonate. CTP + 3-Deoxy-D-manno-octulosonate <=> Diphosphate + CMP-3-deoxy-D-manno-octulosonate (R03351, EC 2.7.7.38). Catalysed by 3-deoxy-manno-octulosonate cytidylyltransferase (CMP-KDO synthetase): HPCU_01475.

[UDP-Glc biosynthesis, Glc => UDP-Glc (module M00549, complete in this genome)]
(1) alpha-D-Glucose => alpha-D-Glucose 6-phosphate. ATP + alpha-D-Glucose <=> ADP + alpha-D-Glucose 6-phosphate (R01786, EC 2.7.1.2). Catalysed by glucokinase: glk (HPCU_05585).
(2) alpha-D-Glucose 6-phosphate => D-Glucose 1-phosphate. D-Glucose 1-phosphate <=> alpha-D-Glucose 6-phosphate (R00959, EC 5.4.2.2). Catalysed by phosphomannomutase / phosphoglucomutase: HPCU_06515.
(3) D-Glucose 1-phosphate => UDP-glucose. UTP + D-Glucose 1-phosphate <=> Diphosphate + UDP-glucose (R00289, EC 2.7.7.9). Catalysed by UTP--glucose-1-phosphate uridylyltransferase: HPCU_03510.

[GDP-L-Fuc biosynthesis, GDP-Man => GDP-L-Fuc (module M01016, complete in this genome)]
(1) GDP-mannose => GDP-4-dehydro-6-deoxy-D-mannose. GDP-mannose <=> GDP-4-dehydro-6-deoxy-D-mannose + H2O (R00888, EC 4.2.1.47). Catalysed by GDPmannose 4,6-dehydratase: HPCU_00195.
(2) GDP-4-dehydro-6-deoxy-D-mannose => GDP-L-fucose. GDP-L-fucose + NADP+ <=> GDP-4-dehydro-6-deoxy-D-mannose + NADPH + H+ (R05692, EC 1.1.1.271). Catalysed by GDP-L-fucose synthase: HPCU_00200.

[GDP-D-Rha4N biosynthesis, Fru-6P => GDP-D-Rha4N (module M01006, partly present)]
(1) D-Fructose 6-phosphate <=> D-Mannose 6-phosphate. Reaction R00772. No gene is listed for this step.
(2) D-Mannose 6-phosphate <=> D-Mannose 1-phosphate (R01818, EC 5.4.2.8). Catalysed by phosphomannomutase / phosphoglucomutase: HPCU_06515.
(3) D-Mannose 1-phosphate => GDP-mannose. GTP + D-Mannose 1-phosphate <=> Diphosphate + GDP-mannose (R00885, EC 2.7.7.13). Catalysed by mannose-1-phosphate guanylyltransferase: HPCU_00190.
(4) GDP-mannose => GDP-4-dehydro-6-deoxy-D-mannose. Reaction R00888 (HPCU_00195), as in step 1 of module M01016.
(5) GDP-4-dehydro-6-deoxy-D-mannose => GDP-4-amino-4,6-dideoxy-alpha-D-mannose. Reaction R10460. No gene is listed for this step.

[GDP-DDmanHep biosynthesis, sedoheptulose-7P => GDP-DDmanHep (module M01028, partly present)]
(1) Sedoheptulose 7-phosphate <=> D-glycero-alpha-D-manno-Heptose 7-phosphate (R09769, EC 5.3.1.28). Catalysed by D-sedoheptulose 7-phosphate isomerase: HPCU_04555.
(2) D-glycero-alpha-D-manno-Heptose 7-phosphate => D-glycero-alpha-D-manno-Heptose 1,7-bisphosphate. Reaction R09770. No gene is listed for this step.
(3) D-glycero-alpha-D-manno-Heptose 1,7-bisphosphate => D-glycero-alpha-D-manno-Heptose 1-phosphate. D-glycero-alpha-D-manno-Heptose 1,7-bisphosphate + H2O <=> D-glycero-alpha-D-manno-Heptose 1-phosphate + Orthophosphate (R09771, EC 3.1.3.83). Catalysed by D-glycero-D-manno-heptose 1,7-bisphosphate phosphatase: HPCU_04570.
(4) D-glycero-alpha-D-manno-Heptose 1-phosphate => GDP-D-glycero-alpha-D-manno-heptose. Reaction R09772. No gene is listed for this step.

[Further reactions]
* UDP-N-acetyl-2-amino-2-deoxy-D-glucuronate => UDP-2-acetamido-2-deoxy-alpha-D-ribo-hex-3-uluronate. UDP-N-acetyl-2-amino-2-deoxy-D-glucuronate + NAD+ <=> UDP-2-acetamido-2-deoxy-alpha-D-ribo-hex-3-uluronate + NADH + H+ (R10140, EC 1.1.1.335). Catalysed by UDP-N-acetyl-2-amino-2-deoxyglucuronate dehydrogenase: HPCU_03650.
* N,N'-Diacetyllegionaminate => CMP-N,N'-diacetyllegionaminate. CTP + N,N'-Diacetyllegionaminate <=> CMP-N,N'-diacetyllegionaminate + Diphosphate (R10182, EC 2.7.7.82). Catalysed by CMP-N,N'-diacetyllegionaminic acid synthase: HPCU_04475.
* UDP-glucose <=> UDP-alpha-D-galactose (R00291, EC 5.1.3.2). Catalysed by UDP-glucose 4-epimerase: HPCU_05540.
* alpha-D-Glucose 6-phosphate <=> D-Fructose 6-phosphate (R13199, EC 5.3.1.9). Catalysed by glucose-6-phosphate isomerase: pgi (HPCU_05930).

[Modules complete in this genome]
* CMP-KDO biosynthesis, ribulose-5P => CMP-KDO (M00063)
* ADP-LDmanHep biosynthesis, sedoheptulose-7P => ADP-LDmanHep (M00064)
* UDP-Glc biosynthesis, Glc => UDP-Glc (M00549)
* UDP-GlcNAc biosynthesis, prokaryotes, Fru-6P => UDP-GlcNAc (M00909)
* UDP-MurNAc biosynthesis, Fru-6P => UDP-MurNAc (M00995)
* GDP-L-Fuc biosynthesis, GDP-Man => GDP-L-Fuc (M01016)
* CMP-Pse5Ac7Ac biosynthesis, UDP-GlcNAc => CMP-Pse5Ac7Ac (M01007)
